One subsystem of AGORA2 Salmonella enterica subsp enterica serovar Enteritidis str 18569, a genome-scale metabolic model of Salmonella enterica subsp enterica serovar Enteritidis str 18569, version 2.01: 21 reactions and 39 genes.

reaction | equation | compartment | EC | gene rule | PMID
Aminoacetone:Oxygen Oxidoreductase (Deaminating) (Flavin-Containing) | ammonioacetone + H2O + O2 => Hydrogen peroxide + methylglyoxal + Ammonium | cytosol | 1.4.3.21, 1.4.3.4, 1.4.3.6 | WP_001094307.1 | -
aspartate kinase, irreversible | L-aspartate + ATP => 4-Phospho-L-aspartate + ADP | cytosol | - | 696867.3.2105.peg or 696867.3.4493.peg or 696867.3.4724.peg | -
aspartate-semialdehyde dehydrogenase | L-Aspartate 4-semialdehyde + NADP+ + phosphate <=> 4-Phospho-L-aspartate + H+ + NADPH | cytosol | 1.2.1.11 | 696867.3.3138_2.peg | -
Choline sulfate sulfohydrolase | Choline sulfate + H2O => Choline + H+ + sulfate | cytosol | 3.1.6.6 | SEE18569_RS18560 | -
choline dehydrogenase | Choline + NAD+ => betaine aldehyde + H+ + NADH | cytosol | 1.1.1.-, 1.1.1.1 | WP_000864924.1 or WP_000152558.1 or SEE18569_RS11280 or SEE18569_RS19620 or WP_000645184.1 or SEE18569_RS12335 | -
homoserine dehydrogenase (NADH) | L-homoserine + NAD+ <=> L-Aspartate 4-semialdehyde + H+ + NADH | cytosol | 1.1.1.3 | 696867.3.2105_1.peg or 696867.3.4493_1.peg | -
homoserine dehydrogenase (NADPH) | L-homoserine + NADP+ <=> L-Aspartate 4-semialdehyde + H+ + NADPH | cytosol | 1.1.1.3 | 696867.3.2105.peg or 696867.3.4493.peg | -
homoserine kinase | ATP + L-homoserine => ADP + H+ + O-phosphonato-L-homoserine(2-) | cytosol | 2.7.1.39 | 696867.3.4494_6.peg | -
Threonine Synthase | H2O + O-phosphonato-L-homoserine(2-) => phosphate + L-threonine | cytosol | 4.2.3.1 | 696867.3.4495.peg | -
Threonine aldolase | L-threonine => Acetaldehyde + Glycine | cytosol | - | 696867.3.558.peg | -
glycine-cleavage complex | Glycine + H+ + Lipoylprotein => S-Aminomethyldihydrolipoylprotein + CO2 | cytosol | 1.4.4.2 | SEE18569_RS03910 or WP_001266937.1 | -
glycine cleavage complex | S-Aminomethyldihydrolipoylprotein + 5,6,7,8-Tetrahydrofolate => Dihydrolipolprotein + 5,10-Methylenetetrahydrofolate + Ammonium | cytosol | 2.1.2.10 | (SEE18569_RS03905 and SEE18569_RS03900) or (SEE18569_RS06085 or WP_001028590.1) | -
glycine-cleavage complex | Dihydrolipolprotein + NAD+ => H+ + Lipoylprotein + NADH | cytosol | 1.8.1.4 | (SEE18569_RS03910 and SEE18569_RS03905) or (unknown gene and SEE18569_RS03905 and unknown gene) or WP_000972965.1 | -
Glycine Hydroxymethyltransferase, Reversible | L-serine + 5,6,7,8-Tetrahydrofolate <=> Glycine + H2O + 5,10-Methylenetetrahydrofolate | cytosol | 2.1.2.1 | 696867.3.2100.peg or 696867.3.3017.peg | -
glycine C-acetyltransferase irreversible | Acetyl-CoA + Glycine => L-2-amino-3-oxobutanoic acid + CoA | cytosol | - | 696867.3.312_4.peg | -
L-threonine dehydrogenase | NAD+ + L-threonine => L-2-amino-3-oxobutanoic acid + H+ + NADH | cytosol | 1.1.1.103 | 696867.3.313.peg | -
L-Threonine Deaminase | L-threonine => 2-Oxobutanoate + Ammonium | cytosol | 4.3.1.19 | 696867.3.1429_2.peg or 696867.3.960_3.peg | -
O-carbamoyl-L-serine ammonia-lyase (decarboxylating; pyruvate-forming) | H2O + H+ + O-Carbamoyl-L-serine <=> CO2 + 2 Ammonium + Pyruvate | cytosol | - | WP_000626384.1 or WP_000443206.1 or WP_000624273.1 | -
Phosphoserine Transaminase | 3-phosphonatooxypyruvate(3-) + L-glutamate => 2-Oxoglutarate + O-Phospho-L-serine | cytosol | 2.6.1.52 | 696867.3.2056_2.peg | -
Phosphoserine Phosphatase (L-Serine) | H2O + O-Phospho-L-serine => phosphate + L-serine | cytosol | 3.1.3.3 | 696867.3.4015_4.peg or 696867.3.4469_4.peg or 696867.3.4470_4.peg | -
d_Serine deaminase | D-serine => Ammonium + Pyruvate | cytosol | 4.3.1.18 | SEE18569_RS00185 or WP_000427986.1 | -

Genes: WP_001094307.1, 696867.3.3138_2.peg, 696867.3.2105.peg, 696867.3.4493.peg, 696867.3.4724.peg, WP_000864924.1, WP_000152558.1, SEE18569_RS11280, SEE18569_RS19620, WP_000645184.1, SEE18569_RS12335, SEE18569_RS18560, SEE18569_RS03910, WP_001266937.1, SEE18569_RS03905, SEE18569_RS03900, SEE18569_RS06085, WP_001028590.1, WP_000972965.1, 696867.3.2100.peg, 696867.3.3017.peg, 696867.3.312_4.peg, 696867.3.2105_1.peg, 696867.3.4493_1.peg, 696867.3.4494_6.peg, WP_000626384.1, WP_000443206.1, WP_000624273.1, 696867.3.2056_2.peg, 696867.3.4015_4.peg, 696867.3.4469_4.peg, 696867.3.4470_4.peg, SEE18569_RS00185, WP_000427986.1, 696867.3.558.peg, 696867.3.313.peg, 696867.3.1429_2.peg, 696867.3.960_3.peg, 696867.3.4495.peg

Subsystem: Glycine, serine, alanine, and threonine metabolism